Cell Envelope Biosynthesis in Bifidobacterium animalis subsp lactis DSM 10140
Subsystem of EMBL GEMs Bifidobacterium animalis subsp lactis DSM 10140, a genome-scale metabolic model of Bifidobacterium animalis subsp lactis DSM 10140. It holds 43 reactions and 23 genes.
The model file names no subsystems; reactions are grouped by the subsystem or pathway that their identifiers have in BiGG, VMH, KEGG or MetaCyc, so a group may be only a fragment of its pathway.

1. D-alanine-D-alanine ligase (reversible) (ALAALAr), EC 6.3.2.4
   2 D-Alanine + ATP <=> ADP + D-Alanyl-D-alanine + H+ + Phosphate  (cytosol)
   Genes: WP_004268324.1

2. UDP-N-acetylmuramoyl-L-alanyl-D-glutamyl-meso-2,6-diaminopimeloyl-D-alanyl-D-alanine synthetase (UGMDDS), EC 6.3.2.10
   D-Alanyl-D-alanine + ATP + UDP-N-acetylmuramoyl-L-alanyl-D-gamma-glutamyl-meso-2,6-diaminopimelate => ADP + H+ + Phosphate + UDP-N-acetylmuramoyl-L-alanyl-D-glutamyl-meso-2,6-diaminopimeloyl-D-alanyl-D-alanine  (cytosol)
   Genes: WP_004218644.1

3. Phospho-N-acetylmuramoyl-pentapeptide-transferase (meso-2,6-diaminopimelate) (PAPPT3), EC 2.7.8.13
   Undecaprenyl phosphate + UDP-N-acetylmuramoyl-L-alanyl-D-glutamyl-meso-2,6-diaminopimeloyl-D-alanyl-D-alanine => Undecaprenyl-diphospho-N-acetylmuramoyl-L-alanyl-D-glutamyl-meso-2,6-diaminopimeloyl-D-alanyl-D-alanine + UMP  (cytosol)
   Genes: WP_004218646.1

4. UDP-N-acetylglucosamine-N-acetylmuramyl-(pentapeptide)pyrophosphoryl-undecaprenol N-acetylglucosamine transferase (UAGPT3), EC 2.4.1.227
   UDP-N-acetyl-D-glucosamine + Undecaprenyl-diphospho-N-acetylmuramoyl-L-alanyl-D-glutamyl-meso-2,6-diaminopimeloyl-D-alanyl-D-alanine => H+ + Undecaprenyl-diphospho-N-acetylmuramoyl-(N-acetylglucosamine)-L-ala-D-glu-meso-2,6-diaminopimeloyl-D-ala-D-ala + UDP  (cytosol)
   Genes: WP_004218651.1

5. PBP substrate translocator (UAAGMDt)
   Undecaprenyl-diphospho-N-acetylmuramoyl-(N-acetylglucosamine)-L-ala-D-glu-meso-2,6-diaminopimeloyl-D-ala-D-ala [cytosol] <=> Undecaprenyl-diphospho-N-acetylmuramoyl-(N-acetylglucosamine)-L-ala-D-glu-meso-2,6-diaminopimeloyl-D-ala-D-ala [extracellular space]
   Genes: WP_004217982.1

6. Murein polymerizing transglycosylase 2 (three linked units) (MPTG2ex)
   Two linked disacharide pentapeptide murein units (uncrosslinked, middle of chain) + Undecaprenyl-diphospho-N-acetylmuramoyl-(N-acetylglucosamine)-L-ala-D-glu-meso-2,6-diaminopimeloyl-D-ala-D-ala => H+ + Three linked disacharide pentapeptide murein units (uncrosslinked, middle of chain) + Undecaprenyl diphosphate  (extracellular space)
   Genes: WP_004218291.1

7. Murein crosslinking transpeptidase 1A:(A2pm->D-ala) (periplasm) (MCTP2Aex)
   Three linked disacharide pentapeptide murein units (uncrosslinked, middle of chain) => 2 D-Alanine + Three disacharide linked murein units (pentapeptide crosslinked tetrapeptide (A2pm->D-ala) tetrapeptide corsslinked tetrapeptide (A2pm->D-ala)) (middle of chain)  (extracellular space)
   Genes: WP_004218291.1

8. Murein polymerizing transglycosylase (MPTGex)
   2 Undecaprenyl-diphospho-N-acetylmuramoyl-(N-acetylglucosamine)-L-ala-D-glu-meso-2,6-diaminopimeloyl-D-ala-D-ala => 2 H+ + Two linked disacharide pentapeptide murein units (uncrosslinked, middle of chain) + 2 Undecaprenyl diphosphate  (extracellular space)
   Genes: WP_004218291.1

9. Murein crosslinking transpeptidase 1A:(A2pm->D-ala) (periplasm) (MCTP1Aex)
   Two linked disacharide pentapeptide murein units (uncrosslinked, middle of chain) => D-Alanine + Two disacharide linked murein units, pentapeptide crosslinked tetrapeptide (A2pm->D-ala) (middle of chain)  (extracellular space)
   Genes: WP_004218291.1

10. Murein crosslinking transpeptidase 1B:(A2pm->A2pm) (periplasm) (MCTP1Bex)
   Two linked disacharide pentapeptide murein units (uncrosslinked, middle of chain) => D-Alanyl-D-alanine + Two disacharide linked murein units, pentapeptide corsslinked tripeptide (A2pm->A2pm) (middle of chain)  (extracellular space)
   Genes: WP_004218291.1

11. Ethanolamine ammonia-lyase (ETHAAL), EC 4.3.1.7
   Ethanolamine => Acetaldehyde + Ammonium  (cytosol)

12. Fatty-acid-CoA thioesterase (decanoate) (FACOAE100), EC 3.1.2.2
   Decanoyl-CoA (n-C10:0CoA) + H2O => CoA + Decanoate (n-C10:0) + H+  (cytosol)
   Genes: WP_004268804.1

13. Acyl-[acyl-carrier-protein] synthetase  (n-C10:0) (AACPS8), EC 6.2.1.20
   Acyl carrier protein + ATP + Decanoate (n-C10:0) => AMP + Decanoyl-ACP (n-C10:0ACP) + Diphosphate  (cytosol)

14. 3-oxoacyl-[acyl-carrier-protein] synthase (n-C12:0) (3OAS120), EC 2.3.1.86
   Decanoyl-ACP (n-C10:0ACP) + H+ + Malonyl-[acyl-carrier protein] => 3-Oxododecanoyl-[acyl-carrier protein] + Acyl carrier protein + CO2  (cytosol)

15. 3-oxoacyl-[acyl-carrier-protein] reductase (n-C12:0) (3OAR120), EC 2.3.1.86
   3-Oxododecanoyl-[acyl-carrier protein] + H+ + NADPH <=> (R)-3-Hydroxydodecanoyl-[acyl-carrier protein] + NADP+  (cytosol)
   Genes: WP_012619903.1

16. Acyl-[acyl-carrier-protein] synthetase  (n-C16:0) (AACPS3), EC 6.2.1.20
   Acyl carrier protein + ATP + Hexadecanoate (n-C16:0) => AMP + Palmitoyl-ACP (n-C16:0ACP) + Diphosphate  (cytosol)

17. Acyl-[acyl-carrier-protein] synthetase  (n-C18:0) (AACPS6), EC 6.2.1.20
   Acyl carrier protein + ATP + Octadecanoate (n-C18:0) => AMP + Octadecanoyl-ACP (n-C18:0ACP) + Diphosphate  (cytosol)

18. Fatty-acid-CoA thioesterase (hexadecanoate) (FACOAE160), EC 3.1.2.22
   H2O + Palmitoyl-CoA (n-C16:0CoA) => CoA + H+ + Hexadecanoate (n-C16:0)  (cytosol)
   Genes: WP_004268804.1

19. Fatty-acid-CoA thioesterase (octadecanoate) (FACOAE180), EC 3.1.2.2
   H2O + Stearoyl-CoA (n-C18:0CoA) => CoA + H+ + Octadecanoate (n-C18:0)  (cytosol)
   Genes: WP_004268804.1

20. Fatty-acid-CoA thioesterase (octanoate) (FACOAE80)
   H2O + Octanoyl-CoA (n-C8:0CoA) => CoA + H+ + Octanoate (n-C8:0)  (cytosol)
   Genes: WP_004268804.1

21. Fatty-acid-CoA ligase (dodecanoate transport via vectoral Co-A coupling) (FACOAL120t2pp)
   ATP [cytosol] + CoA [cytosol] + Dodecanoate (n-C12:0) [periplasm] + H+ [periplasm] => AMP [cytosol] + Dodecanoyl-CoA (n-C12:0CoA) [cytosol] + H+ [cytosol] + Diphosphate [cytosol]

22. Fatty-acid-CoA thioesterase (dodecanoate) (FACOAE120), EC 3.1.2.2
   Dodecanoyl-CoA (n-C12:0CoA) + H2O => CoA + Dodecanoate (n-C12:0) + H+  (cytosol)
   Genes: WP_004268804.1

23. Fatty-acid-CoA ligase (tetradecanoate transport via vectoral Co-A coupling) (FACOAL140t2pp)
   ATP [cytosol] + CoA [cytosol] + H+ [periplasm] + Tetradecanoate (n-C14:0) [periplasm] => AMP [cytosol] + H+ [cytosol] + Diphosphate [cytosol] + Tetradecanoyl-CoA (n-C14:0CoA) [cytosol]

24. Fatty-acid-CoA thioesterase (tetradecanoate) (FACOAE140), EC 3.1.2.2
   H2O + Tetradecanoyl-CoA (n-C14:0CoA) => CoA + H+ + Tetradecanoate (n-C14:0)  (cytosol)
   Genes: WP_004268804.1

25. Fatty-acid-CoA ligase (hexadecenoate transport via vectoral Co-A coupling) (FACOAL161t2pp)
   ATP [cytosol] + CoA [cytosol] + H+ [periplasm] + Hexadecenoate (n-C16:1) [periplasm] => AMP [cytosol] + H+ [cytosol] + Hexadecenoyl-CoA (n-C16:1CoA) [cytosol] + Diphosphate [cytosol]

26. Fatty-acid-CoA thioesterase (hexadecenoate) (FACOAE161)
   H2O + Hexadecenoyl-CoA (n-C16:1CoA) => CoA + H+ + Hexadecenoate (n-C16:1)  (cytosol)
   Genes: WP_004268804.1

27. Fatty-acid-CoA ligase (octadecenoate transport via vectoral Co-A coupling) (FACOAL181t2pp)
   ATP [cytosol] + CoA [cytosol] + H+ [periplasm] + Octadecenoate (n-C18:1) [periplasm] => AMP [cytosol] + H+ [cytosol] + Octadecenoyl-CoA (n-C18:1CoA) [cytosol] + Diphosphate [cytosol]

28. Fatty-acid-CoA thioesterase (octadecenoate) (FACOAE181)
   H2O + Octadecenoyl-CoA (n-C18:1CoA) => CoA + H+ + Octadecenoate (n-C18:1)  (cytosol)
   Genes: WP_004268804.1

29. Glucosamine-1-phosphate N-acetyltransferase (G1PACT), EC 2.3.1.157
   Acetyl-CoA + D-Glucosamine 1-phosphate => N-Acetyl-D-glucosamine 1-phosphate + CoA + H+  (cytosol)
   Genes: WP_004218050.1

30. UDP-N-acetylglucosamine diphosphorylase (UAGDP), EC 2.7.7.23
   N-Acetyl-D-glucosamine 1-phosphate + H+ + UTP => Diphosphate + UDP-N-acetyl-D-glucosamine  (cytosol)
   Genes: WP_004218050.1

31. UDP-N-acetylglucosamine 1-carboxyvinyltransferase (UAGCVT), EC 2.5.1.7
   Phosphoenolpyruvate + UDP-N-acetyl-D-glucosamine => Phosphate + UDP-N-acetyl-3-O-(1-carboxyvinyl)-D-glucosamine  (cytosol)
   Genes: WP_004268315.1

32. UDP-N-acetylenolpyruvoylglucosamine reductase (UAPGR), EC 1.3.1.98
   H+ + NADPH + UDP-N-acetyl-3-O-(1-carboxyvinyl)-D-glucosamine => NADP+ + UDP-N-acetylmuramate  (cytosol)
   Genes: WP_004268540.1

33. UDP-N-acetylmuramoyl-L-alanine synthetase (UAMAS), EC 6.3.2.8
   L-Alanine + ATP + UDP-N-acetylmuramate => ADP + H+ + Phosphate + UDP-N-acetylmuramoyl-L-alanine  (cytosol)
   Genes: WP_004218652.1

34. UDP-N-acetylmuramoyl-L-alanyl-D-glutamate synthetase (UAMAGS), EC 6.3.2.9
   ATP + D-Glutamate + UDP-N-acetylmuramoyl-L-alanine => ADP + H+ + Phosphate + UDP-N-acetylmuramoyl-L-alanyl-D-glutamate  (cytosol)
   Genes: WP_004218648.1

35. UDP-N-acetylmuramoyl-L-alanyl-D-glutamyl-meso-2,6-diaminopimelate synthetase (UAAGDS), EC 6.3.2.13
   Meso-2,6-Diaminoheptanedioate + ATP + UDP-N-acetylmuramoyl-L-alanyl-D-glutamate => ADP + H+ + Phosphate + UDP-N-acetylmuramoyl-L-alanyl-D-gamma-glutamyl-meso-2,6-diaminopimelate  (cytosol)
   Genes: WP_004218500.1 or WP_004218689.1

36. UTP-glucose-1-phosphate uridylyltransferase (irreversible) (GALUi), EC 2.7.7.9
   D-Glucose 1-phosphate + H+ + UTP => Diphosphate + UDPglucose  (cytosol)
   Genes: WP_004217969.1

37. UDPglucose 6-dehydrogenase (UDPGD), EC 1.1.1.22
   H2O + 2 NAD+ + UDPglucose => 3 H+ + 2 NADH + UDP-D-glucuronate  (cytosol)
   Genes: WP_004218325.1

38. Glutamine-fructose-6-phosphate transaminase (GF6PTA), EC 2.6.1.16
   D-Fructose 6-phosphate + L-Glutamine => D-Glucosamine 6-phosphate + L-Glutamate  (cytosol)
   Genes: WP_004269062.1

39. Phosphoglucosamine mutase (PGAMT), EC 5.4.2.10
   D-Glucosamine 1-phosphate <=> D-Glucosamine 6-phosphate  (cytosol)
   Genes: WP_004268650.1 or WP_004269221.1

40. Glutamate racemase (GLUR), EC 5.1.1.3
   D-Glutamate <=> L-Glutamate  (cytosol)
   Genes: WP_004218555.1

41. Myo-inositol 1-phosphatase (MI1PP), EC 3.1.3.25
   H2O + 1D-myo-Inositol 1-phosphate => Myo-Inositol + Phosphate  (cytosol)
   Genes: WP_004218904.1

42. DTDP-4-dehydrorhamnose reductase (TDPDRR), EC 1.1.1.133
   DTDP-4-dehydro-6-deoxy-L-mannose + H+ + NADPH => DTDP-L-rhamnose + NADP+  (cytosol)

43. Undecaprenyl-diphosphatase (UDCPDP)
   H2O + Undecaprenyl diphosphate => H+ + Phosphate + Undecaprenyl phosphate  (cytosol)
   Genes: WP_004217939.1

Genes: WP_012619903.1, WP_004268324.1, WP_004268804.1, WP_004218050.1, WP_004217969.1, WP_004269062.1, WP_004218555.1, WP_004218291.1, WP_004218904.1, WP_004218646.1, WP_004268650.1, WP_004269221.1, WP_004218500.1, WP_004218689.1, WP_004217982.1, WP_004268315.1, WP_004218651.1, WP_004218648.1, WP_004218652.1, WP_004268540.1, WP_004217939.1, WP_004218325.1, WP_004218644.1